Biosynthesis of secondary metabolites - Rhizobium lentis (part 3 of 3)
KEGG pathway rln01110
Organism: Rhizobium lentis (Prokaryotes > Bacteria > Alphaproteobacteria > Rhizobium)
The steps and any description are KEGG's general ones. This genome's genes are matched to them by orthology.

[Further reactions]
- sn-Glycerol 3-phosphate <=> Glycerone phosphate. sn-Glycerol 3-phosphate + FAD <=> Glycerone phosphate + FADH2 (R00848, EC 1.1.5.3). Catalysed by glycerol-3-phosphate dehydrogenase: glpD (J0663_26025).
- sn-Glycerol 3-phosphate <=> 1-Acyl-sn-glycerol 3-phosphate. Acyl phosphate + sn-Glycerol 3-phosphate <=> 1-Acyl-sn-glycerol 3-phosphate + Orthophosphate (R12241, EC 2.3.1.275). Catalysed by acyl phosphate:glycerol-3-phosphate acyltransferase: plsY (J0663_17130).
- D-Ribulose 5-phosphate <=> D-Xylulose 5-phosphate (R01529, EC 5.1.3.1). Catalysed by ribulose-phosphate 3-epimerase: J0663_20865, J0663_24550.
- 2-Polyprenyl-6-methoxyphenol <=> 2-Polyprenyl-6-methoxy-1,4-benzoquinone. 2-Polyprenyl-6-methoxyphenol + Oxygen <=> 2-Polyprenyl-6-methoxy-1,4-benzoquinone + H2O (R08773, EC 1.14.13.-). Catalysed by 2-octaprenyl-6-methoxyphenol hydroxylase: J0663_07870, J0663_19210.
- 2-Polyprenyl-6-methoxy-1,4-benzoquinone <=> 2-Polyprenyl-3-methyl-6-methoxy-1,4-benzoquinone. 2-Polyprenyl-6-methoxy-1,4-benzoquinone + S-Adenosyl-L-methionine <=> 2-Polyprenyl-3-methyl-6-methoxy-1,4-benzoquinone + S-Adenosyl-L-homocysteine (R08774). Catalysed by demethylmenaquinone methyltransferase / 2-methoxy-6-polyprenyl-1,4-benzoquinol methylase: ubiE.
- 2-Polyprenyl-3-methyl-6-methoxy-1,4-benzoquinone <=> 2-Polyprenyl-3-methyl-5-hydroxy-6-methoxy-1,4-benzoquinone. 2-Polyprenyl-3-methyl-6-methoxy-1,4-benzoquinone + Reduced acceptor + Oxygen <=> 2-Polyprenyl-3-methyl-5-hydroxy-6-methoxy-1,4-benzoquinone + Acceptor + H2O (R08775, EC 1.14.13.-). Catalysed by 3-demethoxyubiquinol 3-hydroxylase: J0663_21340.
- D-Fructose 1,6-bisphosphate <=> Glycerone phosphate + D-Glyceraldehyde 3-phosphate (R01068, EC 4.1.2.13). Catalysed by fructose-bisphosphate aldolase, class I: J0663_05375.
- D-Glyceraldehyde 3-phosphate <=> Glycerone phosphate (R01015, EC 5.3.1.1). Catalysed by triosephosphate isomerase (TIM): J0663_20380.
- D-Glyceraldehyde 3-phosphate <=> 3-Phospho-D-glyceroyl phosphate. D-Glyceraldehyde 3-phosphate + Orthophosphate + NAD+ <=> 3-Phospho-D-glyceroyl phosphate + NADH + H+ (R01061, EC 1.2.1.12). Catalysed by glyceraldehyde 3-phosphate dehydrogenase (phosphorylating): gap (J0663_05350).
- D-Glyceraldehyde 3-phosphate + D-Fructose 6-phosphate <=> D-Erythrose 4-phosphate + D-Xylulose 5-phosphate. D-Fructose 6-phosphate + D-Glyceraldehyde 3-phosphate <=> D-Erythrose 4-phosphate + D-Xylulose 5-phosphate (R01067, EC 2.2.1.1). Catalysed by transketolase: tkt (J0663_05345), J0663_21575, J0663_21580.
- D-Glyceraldehyde 3-phosphate + Sedoheptulose 7-phosphate <=> D-Xylulose 5-phosphate + D-Ribose 5-phosphate. Sedoheptulose 7-phosphate + D-Glyceraldehyde 3-phosphate <=> D-Ribose 5-phosphate + D-Xylulose 5-phosphate (R01641, EC 2.2.1.1). Catalysed by transketolase: tkt, J0663_21575, J0663_21580.
- D-Ribose 5-phosphate <=> 5-Phospho-alpha-D-ribose 1-diphosphate. ATP + D-Ribose 5-phosphate <=> AMP + 5-Phospho-alpha-D-ribose 1-diphosphate (R01049, EC 2.7.6.1). Catalysed by ribose-phosphate pyrophosphokinase: J0663_02630.
- D-Ribose 5-phosphate <=> D-Ribulose 5-phosphate (R01056, EC 5.3.1.6). Catalysed by ribose 5-phosphate isomerase A: rpiA (J0663_21495).
- D-Glyceraldehyde 3-phosphate + Sedoheptulose 7-phosphate <=> D-Erythrose 4-phosphate + D-Fructose 6-phosphate. Sedoheptulose 7-phosphate + D-Glyceraldehyde 3-phosphate <=> D-Erythrose 4-phosphate + D-Fructose 6-phosphate (R08575, EC 2.2.1.2). Catalysed by transaldolase: tal (J0663_06300).
- D-Fructose 6-phosphate <=> D-Fructose 1,6-bisphosphate. Diphosphate + D-Fructose 6-phosphate <=> Orthophosphate + D-Fructose 1,6-bisphosphate (R00764, EC 2.7.1.90). Catalysed by diphosphate-dependent phosphofructokinase: J0663_01830.
- D-Mannose 1-phosphate <=> NDP-D-mannose (R11429). Catalysed by NDP-mannose synthase: J0663_12570.
- 2-Oxoadipate <=> Glutaryl-CoA. 2-Oxoadipate + CoA + NAD+ <=> Glutaryl-CoA + CO2 + NADH + H+ (R01933, EC 1.2.1.-). Catalysed by dihydrolipoyl dehydrogenase: J0663_07375, lpdA; 2-oxoglutarate dehydrogenase E2 component (dihydrolipoamide succinyltransferase): odhB.
- Glutaryl-CoA <=> Crotonoyl-CoA. Glutaryl-CoA + Electron-transferring flavoprotein <=> Crotonoyl-CoA + Reduced electron-transferring flavoprotein + CO2 (R02488, EC 1.3.8.6). Catalysed by glutaryl-CoA dehydrogenase: J0663_27635.
- Deacetylcephalosporin C <=> Cephalosporin C. Cephalosporin C + H2O <=> Deacetylcephalosporin C + Acetate (R03062, EC 3.1.1.41). Catalysed by cephalosporin-C deacetylase: J0663_00195.
- Indole <=> L-Tryptophan. L-Serine + Indole <=> L-Tryptophan + H2O (R00674, EC 4.2.1.20). Catalysed by tryptophan synthase alpha chain: trpA; tryptophan synthase beta chain: trpB.
- Shikimate <=> 3-Dehydroshikimate. Shikimate + PQQ <=> 3-Dehydroshikimate + PQQH2 (R02415, EC 1.1.5.8). Catalysed by quinate dehydrogenase (quinone): J0663_04705.
- L-Arginine <=> Urea + L-Ornithine. L-Arginine + H2O <=> L-Ornithine + Urea (R00551, EC 3.5.3.1). Catalysed by arginase: rocF (J0663_07215).
- Urea-1-carboxylate <=> CO2. Urea-1-carboxylate + H2O <=> 2 CO2 + 2 Ammonia (R00005, EC 3.5.1.54). Catalysed by allophanate hydrolase: atzF (J0663_25565).
- L-Arginine <=> L-Citrulline. L-Arginine + H2O <=> L-Citrulline + Ammonia (R00552, EC 3.5.3.6). Catalysed by arginine deiminase: arcA (J0663_25660).
- L-Arginine <=> Agmatine. L-Arginine <=> Agmatine + CO2 (R00566, EC 4.1.1.19). Catalysed by arginine decarboxylase: J0663_25685.
- Agmatine <=> Putrescine. Agmatine + H2O <=> Putrescine + Urea (R01157, EC 3.5.3.11). Catalysed by agmatinase: speB (J0663_16765).
- Propanoyl-CoA <=> (S)-Methylmalonyl-CoA. ATP + Propanoyl-CoA + HCO3- <=> ADP + Orthophosphate + (S)-Methylmalonyl-CoA (R01859, EC 6.4.1.3). Catalysed by propionyl-CoA carboxylase alpha subunit: J0663_20610; propionyl-CoA carboxylase beta subunit: J0663_20635.
- Prephenate <=> 3-(4-Hydroxyphenyl)pyruvate. Prephenate + NAD+ <=> 3-(4-Hydroxyphenyl)pyruvate + CO2 + NADH + H+ (R01728, EC 1.3.1.12). Catalysed by cyclohexadieny/prephenate dehydrogenase: J0663_06975.
- Isocitrate <=> Oxalosuccinate. Isocitrate + NADP+ <=> Oxalosuccinate + NADPH + H+ (R01899, EC 1.1.1.42). Catalysed by isocitrate dehydrogenase: J0663_21105.
- Oxalosuccinate <=> 2-Oxoglutarate. Oxalosuccinate <=> 2-Oxoglutarate + CO2 (R00268, EC 1.1.1.42). Catalysed by isocitrate dehydrogenase: J0663_21105.
- (S)-Malate <=> Fumarate. (S)-Malate <=> Fumarate + H2O (R01082, EC 4.2.1.2). Catalysed by fumarate hydratase, class I: J0663_21520.
- D-Glucose 1-phosphate <=> alpha-D-Glucose 6-phosphate (R00959, EC 5.4.2.2). Catalysed by phosphoglucomutase: J0663_05930.
- alpha-D-Glucose 6-phosphate <=> beta-D-Glucose 6-phosphate (R02739, EC 5.3.1.9). Catalysed by glucose-6-phosphate isomerase: pgi (J0663_11130).
- beta-D-Glucose 6-phosphate <=> D-Glucono-1,5-lactone 6-phosphate. beta-D-Glucose 6-phosphate + NADP+ <=> D-Glucono-1,5-lactone 6-phosphate + NADPH + H+ (R02736, EC 1.1.1.363, 1.1.1.49). Catalysed by glucose-6-phosphate 1-dehydrogenase: zwf (J0663_12320), J0663_14670.
- D-Glucono-1,5-lactone 6-phosphate <=> 6-Phospho-D-gluconate. D-Glucono-1,5-lactone 6-phosphate + H2O <=> 6-Phospho-D-gluconate (R02035, EC 3.1.1.31). Catalysed by 6-phosphogluconolactonase: pgl (J0663_12315).
- 6-Phospho-D-gluconate <=> D-Ribulose 5-phosphate. 6-Phospho-D-gluconate + NADP+ <=> D-Ribulose 5-phosphate + CO2 + NADPH + H+ (R01528, EC 1.1.1.44). Catalysed by 6-phosphogluconate dehydrogenase: gnd (J0663_05295), gndA (J0663_21935).
- 6-Phospho-D-gluconate <=> D-Ribulose 5-phosphate. 6-Phospho-D-gluconate + NAD+ <=> D-Ribulose 5-phosphate + CO2 + NADH + H+ (R10221, EC 1.1.1.343). Catalysed by 6-phosphogluconate dehydrogenase: gnd, gndA.
- beta-D-Glucose 6-phosphate <=> D-Glucono-1,5-lactone 6-phosphate. beta-D-Glucose 6-phosphate + NAD+ <=> D-Glucono-1,5-lactone 6-phosphate + NADH + H+ (R10907, EC 1.1.1.363). Catalysed by glucose-6-phosphate 1-dehydrogenase: zwf, J0663_14670.
- alpha-D-Glucose 6-phosphate <=> beta-D-Fructose 6-phosphate (R02740, EC 5.3.1.9). Catalysed by glucose-6-phosphate isomerase: pgi.
- alpha-D-Glucose 6-phosphate <=> D-Fructose 6-phosphate (R13199, EC 5.3.1.9). Catalysed by glucose-6-phosphate isomerase: pgi.
- D-Glucose 1-phosphate <=> D-Glucose 6-phosphate (R08639, EC 5.4.2.2). Catalysed by phosphoglucomutase: J0663_05930.
- D-Glucose 6-phosphate <=> D-Glucose. ATP + D-Glucose <=> ADP + D-Glucose 6-phosphate (R00299, EC 2.7.1.2). Catalysed by glucokinase: J0663_09545, J0663_24345; glucokinase: J0663_24545.
- D-Glucono-1,5-lactone <=> D-Gluconic acid. D-Glucono-1,5-lactone + H2O <=> D-Gluconic acid (R01519, EC 3.1.1.17). Catalysed by gluconolactonase: J0663_06465, J0663_24215, J0663_29235.
- D-Gluconic acid <=> 6-Phospho-D-gluconate. ATP + D-Gluconic acid <=> ADP + 6-Phospho-D-gluconate (R01737, EC 2.7.1.12). Catalysed by gluconokinase: J0663_12480, J0663_29260.
- D-Glucose <=> D-Glucono-1,5-lactone. D-Glucose + Ubiquinone <=> D-Glucono-1,5-lactone + Ubiquinol (R06620, EC 1.1.5.2). Catalysed by quinoprotein glucose dehydrogenase: J0663_14890.
- D-Glucose 6-phosphate <=> D-Fructose 6-phosphate (R00771, EC 5.3.1.9). Catalysed by glucose-6-phosphate isomerase: pgi.
- 1D-myo-Inositol 3-phosphate <=> myo-Inositol. 1D-myo-Inositol 3-phosphate + H2O <=> myo-Inositol + Orthophosphate (R01187, EC 3.1.3.25). Catalysed by myo-inositol-1(or 4)-monophosphatase: J0663_05435, J0663_12915, J0663_22485, J0663_22605.
- myo-Inositol <=> 2,4,6/3,5-Pentahydroxycyclohexanone. myo-Inositol + NAD+ <=> 2,4,6/3,5-Pentahydroxycyclohexanone + NADH + H+ (R01183, EC 1.1.1.18). Catalysed by myo-inositol 2-dehydrogenase / D-chiro-inositol 1-dehydrogenase: iolG (J0663_03425), J0663_31020.
- Starch <=> D-Glucose 1-phosphate. Starch + Orthophosphate <=> Amylose + D-Glucose 1-phosphate (R02111, EC 2.4.1.1). Catalysed by glycogen phosphorylase: J0663_05910; 4-alpha-glucanotransferase: malQ (J0663_23250).
- Starch <=> Maltose + Dextrin. Starch <=> Dextrin + Maltose (R02112, EC 3.2.1.1). Catalysed by maltose alpha-D-glucosyltransferase / alpha-amylase: J0663_04135, J0663_20815, treS (J0663_23320).
- Maltodextrin <=> Maltose. Maltodextrin + H2O <=> Maltose (R11262, EC 3.2.1.1). Catalysed by maltose alpha-D-glucosyltransferase / alpha-amylase: J0663_04135, J0663_20815, treS.
- L-Homoserine <=> O-Succinyl-L-homoserine. Succinyl-CoA + L-Homoserine <=> CoA + O-Succinyl-L-homoserine (R01777, EC 2.3.1.46). Catalysed by homoserine O-acetyltransferase/O-succinyltransferase: J0663_30780; homoserine O-succinyltransferase/O-acetyltransferase: J0663_08180.
- Succinate <=> Succinyl-CoA. ATP + Succinate + CoA <=> ADP + Orthophosphate + Succinyl-CoA (R00405, EC 6.2.1.5). Catalysed by succinyl-CoA synthetase alpha subunit: sucD (J0663_07415); succinyl-CoA synthetase beta subunit: sucC (J0663_07420).
- Succinate <=> Fumarate. Quinone + Succinate <=> Hydroquinone + Fumarate (R02164, EC 1.3.5.1). Catalysed by succinate dehydrogenase flavoprotein subunit: J0663_07445; succinate dehydrogenase iron-sulfur subunit: J0663_07440; succinate dehydrogenase cytochrome b subunit: sdhC (J0663_07455); succinate dehydrogenase membrane anchor subunit: sdhD (J0663_07450).
- Succinate <=> Succinyl-CoA. Succinyl-CoA + Acetate <=> Acetyl-CoA + Succinate (R10343, EC 2.8.3.18). Catalysed by succinyl-CoA:acetate CoA-transferase: J0663_24460.
- L-Threonine <=> Glycine. L-Threonine <=> Glycine + Acetaldehyde (R00751, EC 4.1.2.48). Catalysed by threonine aldolase: J0663_05725.
- L-Threonine <=> 2-Oxobutanoate. L-Threonine <=> 2-Oxobutanoate + Ammonia (R00996, EC 4.3.1.19). Catalysed by threonine dehydratase: J0663_05555, ilvA, eutB, J0663_23645; L-serine/L-threonine ammonia-lyase: J0663_08480.
- Penicillin <=> Penicilloic acid. Penicillin + H2O <=> Penicilloic acid (R06363, EC 3.5.2.6). Catalysed by beta-lactamase class A: J0663_05840, bla (J0663_14880).
- Fe-coproporphyrin III <=> Coproporphyrin III. Fe-coproporphyrin III + 2 H+ <=> Coproporphyrin III + Fe2+ (R11329, EC 4.99.1.9). Catalysed by protoporphyrin/coproporphyrin ferrochelatase: J0663_05675.
- Aminofructose 6-phosphate <=> Iminoerythrose 4-phosphate. Aminofructose 6-phosphate + D-Ribose 5-phosphate <=> Iminoerythrose 4-phosphate + Sedoheptulose 7-phosphate (R06590, EC 2.2.1.1). Catalysed by transketolase: tkt, J0663_21575, J0663_21580.
- Cadaverine <=> 5-Aminopentanal. Cadaverine + H2O + Oxygen <=> 5-Aminopentanal + Ammonia + Hydrogen peroxide (R06740, EC 1.4.3.21). Catalysed by primary-amine oxidase: J0663_28715.
- AMP <=> ADP. ATP + AMP <=> 2 ADP (R00127, EC 2.7.4.3). Catalysed by adenylate kinase: J0663_17415, J0663_30710.
- IMP <=> 1-(5'-Phosphoribosyl)-5-formamido-4-imidazolecarboxamide. IMP + H2O <=> 1-(5'-Phosphoribosyl)-5-formamido-4-imidazolecarboxamide (R01127, EC 3.5.4.10). Catalysed by phosphoribosylaminoimidazolecarboxamide formyltransferase / IMP cyclohydrolase: purH (J0663_08560).
- IMP <=> Xanthosine 5'-phosphate. IMP + NAD+ + H2O <=> Xanthosine 5'-phosphate + NADH + H+ (R01130, EC 1.1.1.205). Catalysed by IMP dehydrogenase: guaB (J0663_12665).
- Xanthosine 5'-phosphate <=> Xanthine. Xanthosine 5'-phosphate + Diphosphate <=> Xanthine + 5-Phospho-alpha-D-ribose 1-diphosphate (R02142, EC 2.4.2.22, 2.4.2.8). Catalysed by hypoxanthine phosphoribosyltransferase: hpt (J0663_06930); xanthine phosphoribosyltransferase: gpt (J0663_17730).
- Xanthosine 5'-phosphate <=> Xanthosine. Xanthosine 5'-phosphate + H2O <=> Xanthosine + Orthophosphate (R02719, EC 3.1.3.5). Catalysed by 5'/3'-nucleotidase: surE (J0663_18150); 5'-nucleotidase / UDP-sugar diphosphatase: J0663_05670.
- Xanthosine <=> Xanthine. Xanthosine + Orthophosphate <=> Xanthine + alpha-D-Ribose 1-phosphate (R02297, EC 2.4.2.1). Catalysed by purine-nucleoside phosphorylase: J0663_09650.
- Sulfate <=> Adenylyl sulfate. ATP + Sulfate <=> Diphosphate + Adenylyl sulfate (R00529, EC 2.7.7.4). Catalysed by sulfate adenylyltransferase subunit 1: cysN (J0663_14370); sulfate adenylyltransferase subunit 2: cysD (J0663_14375).
- L-Asparagine <=> L-Aspartate. ATP + L-Aspartate + L-Glutamine + H2O <=> AMP + Diphosphate + L-Asparagine + L-Glutamate (R00578, EC 6.3.5.4). Catalysed by asparagine synthase (glutamine-hydrolysing): J0663_30445.
- N-Acetylornithine <=> L-Ornithine. N-Acetylornithine + H2O <=> Acetate + L-Ornithine (R00669, EC 3.5.1.16). Catalysed by acetylornithine deacetylase: argE (J0663_23535).
- Ethanol <=> Acetaldehyde. Ethanol + NADP+ <=> Acetaldehyde + NADPH + H+ (R00746, EC 1.1.1.2). Catalysed by alcohol dehydrogenase (NADP+): J0663_01285.
- Ethanol <=> Acetaldehyde. Ethanol + NAD+ <=> Acetaldehyde + NADH + H+ (R00754, EC 1.1.1.1). Catalysed by S-(hydroxymethyl)glutathione dehydrogenase / alcohol dehydrogenase: J0663_23825; alcohol dehydrogenase, propanol-preferring: J0663_03195, J0663_24440, adhP (J0663_24445), J0663_26315.
- 5-Phosphoribosylamine <=> 5-Phospho-alpha-D-ribose 1-diphosphate. 5-Phosphoribosylamine + Diphosphate + L-Glutamate <=> L-Glutamine + 5-Phospho-alpha-D-ribose 1-diphosphate + H2O (R01072, EC 2.4.2.14). Catalysed by amidophosphoribosyltransferase: J0663_16075.
- L-Leucine <=> 4-Methyl-2-oxopentanoate. L-Leucine + 2-Oxoglutarate <=> 4-Methyl-2-oxopentanoate + L-Glutamate (R01090, EC 2.6.1.42). Catalysed by branched-chain amino acid aminotransferase: J0663_01195, J0663_14790.
- Butanoyl-CoA <=> Crotonoyl-CoA. Butanoyl-CoA + FAD <=> FADH2 + Crotonoyl-CoA (R01175, EC 1.3.8.1, 1.3.8.7). Catalysed by butyryl-CoA dehydrogenase: J0663_28600; acyl-CoA dehydrogenase: J0663_08230, J0663_29180.
- alpha-D-Glucose <=> beta-D-Glucose (R01602, EC 5.1.3.3). Catalysed by aldose 1-epimerase: J0663_08185.
- beta-D-Glucose <=> beta-D-Glucose 6-phosphate. ATP + beta-D-Glucose <=> ADP + beta-D-Glucose 6-phosphate (R01600, EC 2.7.1.2). Catalysed by glucokinase: J0663_09545, J0663_24345; glucokinase: J0663_24545.
- Apo-[acyl-carrier protein] <=> Acyl-carrier protein. CoA + Apo-[acyl-carrier protein] <=> Adenosine 3',5'-bisphosphate + Acyl-carrier protein (R01625, EC 2.7.8.7). Catalysed by holo-[acyl-carrier protein] synthase: J0663_15855.
- alpha-D-Glucose <=> alpha-D-Glucose 6-phosphate. ATP + alpha-D-Glucose <=> ADP + alpha-D-Glucose 6-phosphate (R01786, EC 2.7.1.2). Catalysed by glucokinase: J0663_09545, J0663_24345; glucokinase: J0663_24545.
- (S)-3-Hydroxybutanoyl-CoA <=> Acetoacetyl-CoA. (S)-3-Hydroxybutanoyl-CoA + NAD+ <=> Acetoacetyl-CoA + NADH + H+ (R01975, EC 1.1.1.35). Catalysed by 3-hydroxyacyl-CoA dehydrogenase / enoyl-CoA hydratase / 3-hydroxybutyryl-CoA epimerase: J0663_11545.
- N-Acetylornithine <=> N-Acetyl-L-glutamate 5-semialdehyde. N-Acetylornithine + 2-Oxoglutarate <=> N-Acetyl-L-glutamate 5-semialdehyde + L-Glutamate (R02283, EC 2.6.1.11). Catalysed by acetylornithine/N-succinyldiaminopimelate aminotransferase: J0663_11335.
- Prunasin <=> Mandelonitrile. Prunasin + H2O <=> Mandelonitrile + D-Glucose (R02558, EC 3.2.1.21). Catalysed by beta-glucosidase: J0663_24175.
- (R,R)-Butane-2,3-diol <=> (R)-Acetoin. (R,R)-Butane-2,3-diol + NAD+ <=> (R)-Acetoin + NADH + H+ (R02946, EC 1.1.1.4). Catalysed by meso-butanediol dehydrogenase / (S,S)-butanediol dehydrogenase / diacetyl reductase: J0663_21605.
- Prunasin <=> Amygdalin. Prunasin + D-Glucose <=> Amygdalin + H2O (R02985, EC 3.2.1.21). Catalysed by beta-glucosidase: J0663_24175.
- (S)-3-Hydroxybutanoyl-CoA <=> Crotonoyl-CoA. (S)-3-Hydroxybutanoyl-CoA <=> Crotonoyl-CoA + H2O (R03026, EC 4.2.1.150, 4.2.1.17). Catalysed by enoyl-CoA hydratase: J0663_10555; short-chain-enoyl-CoA hydratase: J0663_17540; 3-hydroxyacyl-CoA dehydrogenase / enoyl-CoA hydratase / 3-hydroxybutyryl-CoA epimerase: J0663_11545.
- (S)-2-Methylbutanoyl-CoA <=> 2-Methylbut-2-enoyl-CoA. (S)-2-Methylbutanoyl-CoA + Acceptor <=> 2-Methylbut-2-enoyl-CoA + Reduced acceptor (R03172, EC 1.3.8.1, 1.3.8.7). Catalysed by butyryl-CoA dehydrogenase: J0663_28600; acyl-CoA dehydrogenase: J0663_08230, J0663_29180.
- Links (S)-2-Methylbutanoyl-CoA and CoA. (S)-2-Methylbutanoyl-CoA + Enzyme N6-(dihydrolipoyl)lysine <=> CoA + [Dihydrolipoyllysine-residue (2-methylpropanoyl)transferase] S-(2-methylbutanoyl)dihydrolipoyllysine (R03174, EC 2.3.1.168). Catalysed by 2-oxoisovalerate dehydrogenase E2 component (dihydrolipoyl transacylase): J0663_28615.
- (S,S)-Butane-2,3-diol <=> (S)-Acetoin. (S,S)-Butane-2,3-diol + NAD+ <=> (S)-Acetoin + NADH + H+ (R03707, EC 1.1.1.76). Catalysed by meso-butanediol dehydrogenase / (S,S)-butanediol dehydrogenase / diacetyl reductase: J0663_21605.
- 5-Phosphoribosylamine <=> 5'-Phosphoribosylglycinamide. ATP + 5-Phosphoribosylamine + Glycine <=> ADP + Orthophosphate + 5'-Phosphoribosylglycinamide (R04144, EC 6.3.4.13). Catalysed by phosphoribosylamine---glycine ligase: purD (J0663_13155).
- 5'-Phosphoribosylglycinamide <=> 5'-Phosphoribosyl-N-formylglycinamide. 10-Formyltetrahydrofolate + 5'-Phosphoribosylglycinamide <=> Tetrahydrofolate + 5'-Phosphoribosyl-N-formylglycinamide (R04325, EC 2.1.2.2). Catalysed by phosphoribosylglycinamide formyltransferase 1: J0663_16370.
- 5'-Phosphoribosyl-N-formylglycinamide <=> 2-(Formamido)-N1-(5'-phosphoribosyl)acetamidine. ATP + 5'-Phosphoribosyl-N-formylglycinamide + L-Glutamine + H2O <=> ADP + Orthophosphate + 2-(Formamido)-N1-(5'-phosphoribosyl)acetamidine + L-Glutamate (R04463, EC 6.3.5.3). Catalysed by phosphoribosylformylglycinamidine synthase subunit PurS: purS (J0663_20910); phosphoribosylformylglycinamidine synthase subunit PurQ / glutaminase: purQ; phosphoribosylformylglycinamidine synthase subunit PurL: purL (J0663_20945).
- 2-(Formamido)-N1-(5'-phosphoribosyl)acetamidine <=> Aminoimidazole ribotide. ATP + 2-(Formamido)-N1-(5'-phosphoribosyl)acetamidine <=> ADP + Orthophosphate + Aminoimidazole ribotide (R04208, EC 6.3.3.1). Catalysed by phosphoribosylformylglycinamidine cyclo-ligase: J0663_16375.
- Aminoimidazole ribotide <=> 5-Carboxyamino-1-(5-phospho-D-ribosyl)imidazole. ATP + Aminoimidazole ribotide + HCO3- <=> ADP + Orthophosphate + 5-Carboxyamino-1-(5-phospho-D-ribosyl)imidazole (R07404, EC 6.3.4.18). Catalysed by 5-(carboxyamino)imidazole ribonucleotide synthase: J0663_05530.
- 5-Carboxyamino-1-(5-phospho-D-ribosyl)imidazole <=> 1-(5-Phospho-D-ribosyl)-5-amino-4-imidazolecarboxylate (R07405, EC 5.4.99.18). Catalysed by 5-(carboxyamino)imidazole ribonucleotide mutase: purE (J0663_05525).
- 1-(5-Phospho-D-ribosyl)-5-amino-4-imidazolecarboxylate <=> 1-(5'-Phosphoribosyl)-5-amino-4-(N-succinocarboxamide)-imidazole. ATP + 1-(5-Phospho-D-ribosyl)-5-amino-4-imidazolecarboxylate + L-Aspartate <=> ADP + Orthophosphate + 1-(5'-Phosphoribosyl)-5-amino-4-(N-succinocarboxamide)-imidazole (R04591, EC 6.3.2.6). Catalysed by phosphoribosylaminoimidazole-succinocarboxamide synthase: J0663_04870, J0663_20905.
- 1-(5'-Phosphoribosyl)-5-amino-4-(N-succinocarboxamide)-imidazole <=> 1-(5'-Phosphoribosyl)-5-amino-4-imidazolecarboxamide. 1-(5'-Phosphoribosyl)-5-amino-4-(N-succinocarboxamide)-imidazole <=> Fumarate + 1-(5'-Phosphoribosyl)-5-amino-4-imidazolecarboxamide (R04559, EC 4.3.2.2). Catalysed by adenylosuccinate lyase: J0663_20880.
- 1-(5'-Phosphoribosyl)-5-amino-4-imidazolecarboxamide <=> 1-(5'-Phosphoribosyl)-5-formamido-4-imidazolecarboxamide. 10-Formyltetrahydrofolate + 1-(5'-Phosphoribosyl)-5-amino-4-imidazolecarboxamide <=> Tetrahydrofolate + 1-(5'-Phosphoribosyl)-5-formamido-4-imidazolecarboxamide (R04560, EC 2.1.2.3). Catalysed by phosphoribosylaminoimidazolecarboxamide formyltransferase / IMP cyclohydrolase: purH.
- (2S,3S)-3-Hydroxy-2-methylbutanoyl-CoA <=> 2-Methylacetoacetyl-CoA. (2S,3S)-3-Hydroxy-2-methylbutanoyl-CoA + NAD+ <=> 2-Methylacetoacetyl-CoA + NADH + H+ (R04203, EC 1.1.1.35). Catalysed by 3-hydroxyacyl-CoA dehydrogenase / enoyl-CoA hydratase / 3-hydroxybutyryl-CoA epimerase: J0663_11545.
- (2S,3S)-3-Hydroxy-2-methylbutanoyl-CoA <=> 2-Methylbut-2-enoyl-CoA. (2S,3S)-3-Hydroxy-2-methylbutanoyl-CoA <=> 2-Methylbut-2-enoyl-CoA + H2O (R04204, EC 4.2.1.17). Catalysed by enoyl-CoA hydratase: J0663_10555; 3-hydroxyacyl-CoA dehydrogenase / enoyl-CoA hydratase / 3-hydroxybutyryl-CoA epimerase: J0663_11545.
- 2-Octaprenyl-6-methoxy-1,4-benzoquinone <=> 2-Octaprenyl-3-methyl-6-methoxy-1,4-benzoquinone. 2-Octaprenyl-6-methoxy-1,4-benzoquinone + S-Adenosyl-L-methionine <=> 2-Octaprenyl-3-methyl-6-methoxy-1,4-benzoquinone + S-Adenosyl-L-homocysteine (R04990). Catalysed by demethylmenaquinone methyltransferase / 2-methoxy-6-polyprenyl-1,4-benzoquinol methylase: ubiE.
- 2-Octaprenyl-3-methyl-5-hydroxy-6-methoxy-1,4-benzoquinone <=> Ubiquinone-8. 2-Octaprenyl-3-methyl-5-hydroxy-6-methoxy-1,4-benzoquinone + S-Adenosyl-L-methionine <=> Ubiquinone-8 + S-Adenosyl-L-homocysteine (R05614, EC 2.1.1.64). Catalysed by 2-polyprenyl-6-hydroxyphenyl methylase / 3-demethylubiquinone-9 3-methyltransferase: ubiG.
- dTDP-6-deoxy-beta-L-talose <=> dTDP-L-rhamnose (R10279, EC 5.1.3.25). Catalysed by dTDP-L-rhamnose 4-epimerase: J0663_04760.
- meso-2,3-Butanediol <=> (R)-Acetoin. meso-2,3-Butanediol + NAD+ <=> (R)-Acetoin + NADH + H+ (R10505, EC 1.1.1.-). Catalysed by meso-butanediol dehydrogenase / (S,S)-butanediol dehydrogenase / diacetyl reductase: J0663_21605.
- UDP-glucose <=> D-Glucose 1-phosphate. UTP + D-Glucose 1-phosphate <=> Diphosphate + UDP-glucose (R00289, EC 2.7.7.9). Catalysed by UTP--glucose-1-phosphate uridylyltransferase: galU (J0663_05700).
- D-Fructose <=> D-Fructose 6-phosphate. ATP + D-Fructose <=> ADP + D-Fructose 6-phosphate (R00760, EC 2.7.1.4). Catalysed by fructokinase: J0663_11105.
- Sucrose <=> D-Fructose. Sucrose + H2O <=> D-Fructose + D-Glucose (R00801, EC 3.2.1.20, 3.2.1.26). Catalysed by alpha-glucosidase: J0663_02980, J0663_12295; beta-fructofuranosidase: J0663_25140, J0663_28950.
- UDP-glucose <=> alpha,alpha'-Trehalose 6-phosphate. UDP-glucose + alpha-D-Glucose 6-phosphate <=> UDP + alpha,alpha'-Trehalose 6-phosphate (R02737, EC 2.4.1.15). Catalysed by trehalose 6-phosphate synthase: otsA (J0663_11110).
- alpha,alpha'-Trehalose 6-phosphate <=> alpha,alpha-Trehalose. alpha,alpha'-Trehalose 6-phosphate + H2O <=> alpha,alpha-Trehalose + Orthophosphate (R02778, EC 3.1.3.12). Catalysed by trehalose 6-phosphate phosphatase: otsB (J0663_29670).
- Links UDP-glucose and UDP-6-sulfoquinovose. UDP-glucose + Sulfite <=> UDP-6-sulfoquinovose + H2O (R05775, EC 3.13.1.1). Catalysed by UDP-sulfoquinovose synthase: J0663_05180.
- (S)-3-Methyl-2-oxopentanoic acid + Enzyme N6-(lipoyl)lysine <=> [Dihydrolipoyllysine-residue (2-methylpropanoyl)transferase] S-(2-methylbutanoyl)dihydrolipoyllysine + CO2 (R04225, EC 1.2.4.4). Catalysed by 2-oxoisovalerate dehydrogenase E1 component subunit alpha: J0663_28605; 2-oxoisovalerate dehydrogenase E1 component subunit beta: J0663_28610.
- Prephytoene diphosphate <=> all-trans-Phytoene + Diphosphate (R07270, EC 2.5.1.32). Catalysed by 15-cis-phytoene synthase: J0663_18185.
- Enzyme N6-(dihydrolipoyl)lysine + NAD+ <=> Enzyme N6-(lipoyl)lysine + NADH + H+ (R07618, EC 1.8.1.4). Catalysed by dihydrolipoyl dehydrogenase: J0663_07375, lpdA.

[Other genes on the map]
- J0663_13700: pyruvate, phosphate dikinase [K01006; EC 2.7.9.1]
- plsX (J0663_16595): phosphate acyltransferase PlsX [K03621; EC 2.3.1.274]

[Modules complete in this genome]
- Valine/isoleucine biosynthesis, pyruvate => valine / 2-oxobutanoate => isoleucine (M00019)
- Cysteine biosynthesis, serine => cysteine (M00021)
- Shikimate pathway, phosphoenolpyruvate + erythrose-4P => chorismate (M00022)
- Tryptophan biosynthesis, chorismate => tryptophan (M00023)
- Phenylalanine biosynthesis, chorismate => phenylpyruvate => phenylalanine (M00024)
- Histidine biosynthesis, PRPP => histidine (M00026)
- Tyrosine biosynthesis, chorismate => arogenate => tyrosine (M00040)
- Glyoxylate cycle (M00012)
- Threonine biosynthesis, aspartate => homoserine => threonine (M00018)
- Trehalose biosynthesis, D-glucose-1P => trehalose (M00565)
- Leucine biosynthesis, 2-oxoisovalerate => 2-oxoisocaproate (M00432)
- dTDP-L-Rha biosynthesis, Glc-1P => dTDP-L-Rha (M00793)

[Related pathways]
- Glycolysis / Gluconeogenesis; Citrate cycle (TCA cycle); Pentose phosphate pathway; Ascorbate and aldarate metabolism; Ubiquinone and other terpenoid-quinone biosynthesis; Arginine biosynthesis; Purine metabolism; Alanine, aspartate and glutamate metabolism; Glycine, serine and threonine metabolism; Monobactam biosynthesis; Cysteine and methionine metabolism; Valine, leucine and isoleucine degradation; Valine, leucine and isoleucine biosynthesis; Lysine biosynthesis; Penicillin and cephalosporin biosynthesis; Carbapenem biosynthesis; Histidine metabolism; Tryptophan metabolism; Phenylalanine, tyrosine and tryptophan biosynthesis; Novobiocin biosynthesis; Phosphonate and phosphinate metabolism; Cyanoamino acid metabolism; Starch and sucrose metabolism; Streptomycin biosynthesis; Polyketide sugar unit biosynthesis; Acarbose and validamycin biosynthesis; Glycerophospholipid metabolism; Glyoxylate and dicarboxylate metabolism; Butanoate metabolism; Riboflavin metabolism; Pantothenate and CoA biosynthesis; Porphyrin metabolism; Terpenoid backbone biosynthesis; Carotenoid biosynthesis; Biosynthesis of various alkaloids; Biosynthesis of various other secondary metabolites; Biosynthesis of various plant secondary metabolites
